A KEGG organism pathway
Organism: Rhodococcus sp. PAMC28707 (Prokaryotes > Bacteria > Actinomycetota > Rhodococcus)
Genes are placed on KEGG's reference pathway by orthology. The organism may not use every step.
Only part of this genome's gene assignments is listed here.

Reactions
* 5'-Phosphoribosyl-N-formylglycinamide => 2-(Formamido)-N1-(5'-phosphoribosyl)acetamidine. ATP + 5'-Phosphoribosyl-N-formylglycinamide + L-Glutamine + H2O <=> ADP + Orthophosphate + 2-(Formamido)-N1-(5'-phosphoribosyl)acetamidine + L-Glutamate (R04463, EC 6.3.5.3). Catalysed by phosphoribosylformylglycinamidine synthase subunit PurQ / glutaminase: purQ (E5720_06355); phosphoribosylformylglycinamidine synthase subunit PurL: purL (E5720_06345).
* 1-(5'-Phosphoribosyl)-5-amino-4-imidazolecarboxamide => 1-(5'-Phosphoribosyl)-5-formamido-4-imidazolecarboxamide. 10-Formyltetrahydrofolate + 1-(5'-Phosphoribosyl)-5-amino-4-imidazolecarboxamide <=> Tetrahydrofolate + 1-(5'-Phosphoribosyl)-5-formamido-4-imidazolecarboxamide (R04560, EC 2.1.2.3). Catalysed by phosphoribosylaminoimidazolecarboxamide formyltransferase / IMP cyclohydrolase: purH (E5720_05310).
* 1-(5'-Phosphoribosyl)-5-formamido-4-imidazolecarboxamide <=> IMP. IMP + H2O <=> 1-(5'-Phosphoribosyl)-5-formamido-4-imidazolecarboxamide (R01127, EC 3.5.4.10). Catalysed by phosphoribosylaminoimidazolecarboxamide formyltransferase / IMP cyclohydrolase: purH.
* Xanthosine 5'-phosphate => GMP. ATP + Xanthosine 5'-phosphate + Ammonia <=> AMP + Diphosphate + GMP (R01230, EC 6.3.5.2). Catalysed by GMP synthase (glutamine-hydrolysing): guaA (E5720_03780).
* Xanthosine 5'-phosphate => GMP. ATP + Xanthosine 5'-phosphate + L-Glutamine + H2O <=> AMP + Diphosphate + GMP + L-Glutamate (R01231, EC 6.3.5.2). Catalysed by GMP synthase (glutamine-hydrolysing): guaA.
* Hypoxanthine => IMP. IMP + Diphosphate <=> Hypoxanthine + 5-Phospho-alpha-D-ribose 1-diphosphate (R01132, EC 2.4.2.8). Catalysed by hypoxanthine phosphoribosyltransferase: hpt (E5720_12350).
* Xanthine => Xanthosine 5'-phosphate. Xanthosine 5'-phosphate + Diphosphate <=> Xanthine + 5-Phospho-alpha-D-ribose 1-diphosphate (R02142, EC 2.4.2.8). Catalysed by hypoxanthine phosphoribosyltransferase: hpt.
* ADP => dADP. dADP + Thioredoxin disulfide + H2O <=> Thioredoxin + ADP (R02017, EC 1.17.4.1). Catalysed by ribonucleoside-diphosphate reductase alpha chain: nrdE (E5720_02690).
* Guanine => GMP. GMP + Diphosphate <=> Guanine + 5-Phospho-alpha-D-ribose 1-diphosphate (R01229, EC 2.4.2.8). Catalysed by hypoxanthine phosphoribosyltransferase: hpt.
* GDP => dGDP. dGDP + Thioredoxin disulfide + H2O <=> GDP + Thioredoxin (R02019, EC 1.17.4.1). Catalysed by ribonucleoside-diphosphate reductase alpha chain: nrdE.
* dGTP => dGMP. dGTP + H2O <=> dGMP + Diphosphate (R01855, EC 3.6.1.-). Catalysed by XTP/dITP diphosphohydrolase: rdgB (E5720_17360).
* ITP => IMP. ITP + H2O <=> IMP + Diphosphate (R00720, EC 3.6.1.66). Catalysed by XTP/dITP diphosphohydrolase: rdgB.
* XTP => Xanthosine 5'-phosphate. XTP + H2O <=> Xanthosine 5'-phosphate + Diphosphate (R02720, EC 3.6.1.66). Catalysed by XTP/dITP diphosphohydrolase: rdgB.
* dITP => 2'-Deoxyinosine 5'-phosphate. dITP + H2O <=> 2'-Deoxyinosine 5'-phosphate + Diphosphate (R03531, EC 3.6.1.66). Catalysed by XTP/dITP diphosphohydrolase: rdgB.

This pathway is Purine metabolism - Rhodococcus sp. PAMC28707.
KEGG pathway rhpc00230
Class: Metabolism > Nucleotide metabolism

Modules complete in this genome
* De novo purine biosynthesis, PRPP + glutamine => IMP (M00048)
